m9-EX_glyc_e5.0-deletion_Ar2Context_Model (extrevaro/e-merlin): Transport, Outer Membrane Porin (part 1 of 2)
Organism: Escherichia coli str. K-12 substr. MG1655
270 reactions and 7 genes.
The model file names no subsystems; reactions are grouped by the subsystem or pathway that their identifiers have in BiGG, VMH, KEGG or MetaCyc, so a group may be only a fragment of its pathway.

1. (R)-Propane-1,2-diol transport via diffusion (extracellular to periplasm) (12PPDRtex)
   (R)-Propane-1,2-diol [extracellular space] ⇌ (R)-Propane-1,2-diol [periplasm]
   Genes: phoE or ompF or ompN or ompC

2. (S)-Propane-1,2-diol transport via diffusion (extracellular to periplasm) (12PPDStex)
   (S)-Propane-1,2-diol [extracellular space] ⇌ (S)-Propane-1,2-diol [periplasm]
   Genes: phoE or ompF or ompN or ompC

3. 23cAMP transport via diffusion (extracellular to periplasm) (23CAMPtex)
   2',3'-Cyclic AMP [extracellular space] ⇌ 2',3'-Cyclic AMP [periplasm]
   Genes: phoE or ompF or ompN or ompC

4. 23cCMP transport via diffusion (extracellular to periplasm) (23CCMPtex)
   2',3'-Cyclic CMP [extracellular space] ⇌ 2',3'-Cyclic CMP [periplasm]
   Genes: phoE or ompF or ompN or ompC

5. 23cGMP transport via diffusion (extracellular to periplasm) (23CGMPtex)
   2',3'-Cyclic GMP [extracellular space] ⇌ 2',3'-Cyclic GMP [periplasm]
   Genes: phoE or ompF or ompN or ompC

6. 23cUMP transport via diffusion (extracellular to periplasm) (23CUMPtex)
   2',3'-Cyclic UMP [extracellular space] ⇌ 2',3'-Cyclic UMP [periplasm]
   Genes: phoE or ompF or ompN or ompC

7. 2,3-diaminopropionate transport via diffusion (23DAPPAtex)
   2,3-diaminopropionate [extracellular space] ⇌ 2,3-diaminopropionate [periplasm]
   Genes: phoE or ompF or ompN or ompC

8. Meso-2,6-Diaminoheptanedioate transport via diffusion (extracellular to periplasm) (26DAHtex)
   Meso-2,6-Diaminoheptanedioate [extracellular space] ⇌ Meso-2,6-Diaminoheptanedioate [periplasm]
   Genes: phoE or ompF or ompN or ompC

9. Dihydroxyphenylacetaldehyde transport via diffusion (extracellular to periplasm) (34dhpactex)
   3,4-Dihydroxyphenylacetaldehyde [extracellular space] ⇌ 3,4-Dihydroxyphenylacetaldehyde [periplasm]
   Genes: phoE or ompF or ompN or ompC

10. 3AMP transport via diffusion (extracellular to periplasm) (3AMPtex)
   3 AMP C10H12N5O7P [extracellular space] ⇌ 3 AMP C10H12N5O7P [periplasm]
   Genes: phoE or ompF or ompN or ompC

11. 3CMP transport via diffusion (extracellular to periplasm) (3CMPtex)
   3 CMP C9H12N3O8P [extracellular space] ⇌ 3 CMP C9H12N3O8P [periplasm]
   Genes: phoE or ompF or ompN or ompC

12. 3GMP transport via diffusion (extracellular to periplasm) (3GMPtex)
   Guanosine 3 phosphate C10H12N5O8P [extracellular space] ⇌ Guanosine 3 phosphate C10H12N5O8P [periplasm]
   Genes: phoE or ompF or ompN or ompC

13. 5-Methylthio-D-ribose transport via proton diffusion (extracellular to periplasm) (5MTRtex)
   5-Methylthio-D-ribose [extracellular space] ⇌ 5-Methylthio-D-ribose [periplasm]
   Genes: phoE or ompF or ompN or ompC

14. 4-aminobutyrate transport via diffusion (extracellular to periplasm) (ABUTtex)
   4-Aminobutanoate [extracellular space] ⇌ 4-Aminobutanoate [periplasm]
   Genes: phoE or ompF or ompN or ompC

15. 3-hydroxypropionate transport via diffusion (extracellular to periplasm) (3HPPtex)
   3-Hydroxypropanoate [extracellular space] ⇌ 3-Hydroxypropanoate [periplasm]
   Genes: phoE or ompF or ompN or ompC

16. Acetoacetate transport via diffusion (extracellular to periplasm) (ACACtex)
   Acetoacetate [extracellular space] ⇌ Acetoacetate [periplasm]
   Genes: phoE or ompF or ompN or ompC

17. Acetaldehyde transport via diffusion (extracellular to periplasm) (ACALDtex)
   Acetaldehyde [extracellular space] ⇌ Acetaldehyde [periplasm]
   Genes: phoE or ompF or ompN or ompC

18. N-acetyl-D-galactosamine 1-phosphate transport via diffusion (extracellular to periplasm) (ACGAL1Ptex)
   N-Acetyl-D-galactosamine 1-phosphate [extracellular space] ⇌ N-Acetyl-D-galactosamine 1-phosphate [periplasm]
   Genes: phoE or ompF or ompN or ompC

19. N-acetyl-D-galactosamine transport via diffusion (extracellular to periplasm) (ACGALtex)
   N-Acetyl-D-galactosamine [extracellular space] ⇌ N-Acetyl-D-galactosamine [periplasm]
   Genes: phoE or ompF or ompN or ompC

20. N-acetyl-D-glucosamine 1-phosphate transport via diffusion (extracellular to periplasm) (ACGAM1Ptex)
   N-Acetyl-D-glucosamine 1-phosphate [extracellular space] ⇌ N-Acetyl-D-glucosamine 1-phosphate [periplasm]
   Genes: phoE or ompF or ompN or ompC

21. N-Acetyl-D-glucosamine transport via diffusion (extracellular to periplasm) (ACGAtex)
   N-Acetyl-D-glucosamine [extracellular space] ⇌ N-Acetyl-D-glucosamine [periplasm]
   Genes: phoE or ompF or ompN or ompC

22. N-acetyl-D-mannosamine transport via diffusion (extracellular to periplasm) (ACMANAtex)
   N-Acetyl-D-mannosamine [extracellular space] ⇌ N-Acetyl-D-mannosamine [periplasm]
   Genes: phoE or ompF or ompN or ompC

23. N-acetylmuramate transport via diffusion (extracellular to periplasm) (ACMUMtex)
   N-Acetylmuramate [extracellular space] → N-Acetylmuramate [periplasm]
   Genes: phoE or ompF or ompN or ompC

24. LalaDgluMdap (tripeptide) transport via diffusion (extracellular to periplasm) (3PEPTtex)
   L-alanine-D-glutamate-meso-2,6-diaminoheptanedioate [extracellular space] ⇌ L-alanine-D-glutamate-meso-2,6-diaminoheptanedioate [periplasm]
   Genes: phoE or ompF or ompN or ompC

25. 3UMP transport via diffusion (extracellular to periplasm) (3UMPtex)
   3 UMP C9H11N2O9P [extracellular space] ⇌ 3 UMP C9H11N2O9P [periplasm]
   Genes: phoE or ompF or ompN or ompC

26. 4-hydroxyphenylacetaldehyde transport via diffusion (extracellular to periplasm) (4HOXPACDtex)
   4-Hydroxyphenylacetaldehyde [extracellular space] ⇌ 4-Hydroxyphenylacetaldehyde [periplasm]
   Genes: phoE or ompF or ompN or ompC

27. LalaDgluMdapDala (pentapeptide) transport via diffusion (extracellular to periplasm) (4PEPTtex)
   L-alanine-D-glutamate-meso-2,6-diaminoheptanedioate-D-alanine [extracellular space] ⇌ L-alanine-D-glutamate-meso-2,6-diaminoheptanedioate-D-alanine [periplasm]
   Genes: phoE or ompF or ompN or ompC

28. 5-Dehydro-D-gluconate transport via diffusion (extracellular to periplasm) (5DGLCNtex)
   5-Dehydro-D-gluconate [extracellular space] ⇌ 5-Dehydro-D-gluconate [periplasm]
   Genes: phoE or ompF or ompN or ompC

29. Agmatine transport via diffusion (extracellular to periplasm) (AGMtex)
   Agmatine [extracellular space] ⇌ Agmatine [periplasm]
   Genes: phoE or ompF or ompN or ompC

30. O-Acetyl-L-serine transport via diffusion (extracellular to periplasm) (ACSERtex)
   O-Acetyl-L-serine [extracellular space] ⇌ O-Acetyl-L-serine [periplasm]
   Genes: phoE or ompF or ompN or ompC

31. Acetate transport via diffusion (extracellular to periplasm) (ACtex)
   Acetate [extracellular space] ⇌ Acetate [periplasm]
   Genes: phoE or ompF or ompN or ompC

32. Alpha-ketoglutarate transport via diffusion (extracellular to periplasm) (AKGtex)
   2-Oxoglutarate [extracellular space] ⇌ 2-Oxoglutarate [periplasm]
   Genes: phoE or ompF or ompN or ompC

33. Adenine transport via diffusion (extracellular to periplasm) (ADEtex)
   Adenine [extracellular space] ⇌ Adenine [periplasm]
   Genes: phoE or ompF or ompN or ompC

34. D-alanyl-D-alanine (DalaDala) transport via diffusion (extracellular to periplasm) (ALAALAtex)
   D-Alanyl-D-alanine [extracellular space] ⇌ D-Alanyl-D-alanine [periplasm]
   Genes: phoE or ompF or ompN or ompC

35. L-alanine transport via diffusion (extracellular to periplasm) (ALAtex)
   L-Alanine [extracellular space] ⇌ L-Alanine [periplasm]
   Genes: phoE or ompF or ompN or ompC

36. Allantoin transport via diffusion (extracellular to periplasm) (ALLTNtex)
   Allantoin [extracellular space] ⇌ Allantoin [periplasm]
   Genes: phoE or ompF or ompN or ompC

37. Allose transport via diffusion (extracellular to periplasm) (ALLtex)
   D-Allose [extracellular space] ⇌ D-Allose [periplasm]
   Genes: phoE or ompF or ompN or ompC

38. L-ascorbate transport via diffusion (extracellular to periplasm) (ASCBtex)
   L-Ascorbate [extracellular space] ⇌ L-Ascorbate [periplasm]
   Genes: phoE or ompF or ompN or ompC

39. L-asparagine transport via diffusion (extracellular to periplasm) (ASNtex)
   L-Asparagine [extracellular space] ⇌ L-Asparagine [periplasm]
   Genes: phoE or ompF or ompN or ompC

40. Arsenite transport via diffusion (extracellular to periplasm) (ASO3tex)
   Arsenite [extracellular space] ⇌ Arsenite [periplasm]
   Genes: phoE or ompF or ompN or ompC

41. AMP transport via diffusion (extracellular to periplasm) (AMPtex)
   AMP C10H12N5O7P [extracellular space] ⇌ AMP C10H12N5O7P [periplasm]
   Genes: phoE or ompF or ompN or ompC

42. GlcNAc-anhMurNAc transport via diffusion (extracellular to periplasm) (ANHGMtex)
   N-Acetyl-D-glucosamine(anhydrous)N-Acetylmuramic acid [extracellular space] ⇌ N-Acetyl-D-glucosamine(anhydrous)N-Acetylmuramic acid [periplasm]
   Genes: phoE or ompF or ompN or ompC

43. L-aspartate transport via diffusion (extracellular to periplasm) (ASPtex)
   L-Aspartate [extracellular space] ⇌ L-Aspartate [periplasm]
   Genes: phoE or ompF or ompN or ompC

44. Cadmium (Cd+2) transport via diffusion (extracellular to periplasm) (CD2tex)
   Cadmium [extracellular space] ⇌ Cadmium [periplasm]
   Genes: phoE or ompF or ompN or ompC

45. Beta-alanine transport via diffusion (extracellular to periplasm) (BALAtex)
   Beta-Alanine [extracellular space] ⇌ Beta-Alanine [periplasm]
   Genes: phoE or ompF or ompN or ompC

46. Biotin transport via diffusion (extracellular to periplasm) (BTNtex)
   Biotin [extracellular space] ⇌ Biotin [periplasm]
   Genes: phoE or ompF or ompN or ompC

47. Butanesulfonate transport via diffusion (extracellular to periplasm) (BUTSO3tex)
   Butanesulfonate [extracellular space] ⇌ Butanesulfonate [periplasm]
   Genes: phoE or ompF or ompN or ompC

48. L-Cysteinylglycine transport via diffusion (extracellular to periplasm) (CGLYtex)
   Cys Gly C5H10N2O3S [extracellular space] ⇌ Cys Gly C5H10N2O3S [periplasm]
   Genes: phoE or ompF or ompN or ompC

49. Choline transport via diffusion (extracellular to periplasm) (CHLtex)
   Choline C5H14NO [extracellular space] ⇌ Choline C5H14NO [periplasm]
   Genes: phoE or ompF or ompN or ompC

50. Butyrate transport via diffusion (extracellular to periplasm) (BUTtex)
   Butyrate (n-C4:0) [extracellular space] ⇌ Butyrate (n-C4:0) [periplasm]
   Genes: phoE or ompF or ompN or ompC

51. Calcium (Ca+2) transport via diffusion (extracellular to periplasm) (CA2tex), EC 3.6.3.8
   Calcium [extracellular space] ⇌ Calcium [periplasm]
   Genes: phoE or ompF or ompN or ompC

52. Chitobiose transport via diffusion (extracellular to periplasm) (CHTBStex)
   N,N'-diacetylchitobiose [extracellular space] ⇌ N,N'-diacetylchitobiose [periplasm]
   Genes: phoE or ompF or ompN or ompC

53. Citrate transport via diffusion (extracellular to periplasm) (CITtex)
   Citrate [extracellular space] ⇌ Citrate [periplasm]
   Genes: phoE or ompF or ompN or ompC

54. Chloride (Cl-1) transport via diffusion (extracellular to periplasm) (CLtex)
   Chloride [extracellular space] ⇌ Chloride [periplasm]
   Genes: phoE or ompF or ompN or ompC

55. CMP transport via diffusion (extracellular to periplasm) (CMPtex)
   CMP C9H12N3O8P [extracellular space] ⇌ CMP C9H12N3O8P [periplasm]
   Genes: phoE or ompF or ompN or ompC

56. Chloramphenicol transport via diffusion (extracellular to periplasm) (CMtex)
   Chloramphenicol [extracellular space] ⇌ Chloramphenicol [periplasm]
   Genes: phoE or ompF or ompN or ompC

57. CO2 transport via diffusion (extracellular to periplasm) (CO2tex)
   CO2 [extracellular space] ⇌ CO2 [periplasm]
   Genes: phoE or ompF or ompN or ompC

58. Cobalt (Co+2) transport via diffusion (extracellular to periplasm) (COBALT2tex)
   Co2+ [extracellular space] ⇌ Co2+ [periplasm]
   Genes: phoE or ompF or ompN or ompC

59. Cyanide transport via diffusion (extracellular to periplasm) (CYANtex)
   Hydrogen cyanide [extracellular space] ⇌ Hydrogen cyanide [periplasm]
   Genes: phoE or ompF or ompN or ompC

60. Cyanate transport via diffusion (extracellular to periplasm) (CYNTtex)
   Cyanate [extracellular space] ⇌ Cyanate [periplasm]
   Genes: phoE or ompF or ompN or ompC

61. D-cysteine transport via diffusion (extracellular to periplasm) (CYSDtex)
   D-Cysteine [extracellular space] ⇌ D-Cysteine [periplasm]
   Genes: phoE or ompF or ompN or ompC

62. L-cysteine transport via diffusion (extracellular to periplasm) (CYStex)
   L-Cysteine [extracellular space] ⇌ L-Cysteine [periplasm]
   Genes: phoE or ompF or ompN or ompC

63. D-carnitine transport via diffusion (extracellular to periplasm) (CRNDtex)
   D-Carnitine [extracellular space] ⇌ D-Carnitine [periplasm]
   Genes: phoE or ompF or ompN or ompC

64. L-carnitine transport via diffusion (extracellular to periplasm) (CRNtex)
   L-Carnitine [extracellular space] ⇌ L-Carnitine [periplasm]
   Genes: phoE or ompF or ompN or ompC

65. Cytidine transport via diffusion (extracellular to periplasm) (CYTDtex)
   Cytidine [extracellular space] ⇌ Cytidine [periplasm]
   Genes: phoE or ompF or ompN or ompC

66. Cytosine transport via diffusion (extracellular to periplasm) (CSNtex)
   Cytosine [extracellular space] ⇌ Cytosine [periplasm]
   Genes: phoE or ompF or ompN or ompC

67. D-lactate transport via diffusion (extracellular to periplasm) (D_LACtex)
   D-Lactate [extracellular space] ⇌ D-Lactate [periplasm]
   Genes: phoE or ompF or ompN or ompC

68. Copper (Cu+2) transport via diffusion (extracellular to periplasm) (CU2tex)
   Copper [extracellular space] ⇌ Copper [periplasm]
   Genes: phoE or ompF or ompN or ompC

69. Copper (Cu+1) transport via diffusion (extracellular to periplasm) (CUtex)
   Cu+ [extracellular space] ⇌ Cu+ [periplasm]
   Genes: phoE or ompF or ompN or ompC

70. D-Alanine transport via diffusion (extracellular to periplasm) (DALAtex)
   D-Alanine [extracellular space] ⇌ D-Alanine [periplasm]
   Genes: phoE or ompF or ompN or ompC

71. DAMP transport via diffusion (extracellular to periplasm) (DAMPtex)
   DAMP C10H12N5O6P [extracellular space] ⇌ DAMP C10H12N5O6P [periplasm]
   Genes: phoE or ompF or ompN or ompC

72. 2-dehydro-3-deoxy-D-gluconate transport via diffusion (extracellular to periplasm) (DDGLCNtex)
   2-Dehydro-3-deoxy-D-gluconate [extracellular space] ⇌ 2-Dehydro-3-deoxy-D-gluconate [periplasm]
   Genes: phoE or ompF or ompN or ompC

73. 1,5-Diaminopentane transport via diffusion (extracellular to periplasm) (DAPtex)
   1,5-Diaminopentane [extracellular space] ⇌ 1,5-Diaminopentane [periplasm]
   Genes: phoE or ompF or ompN or ompC

74. DGMP transport via diffusion (extracellular to periplasm) (DGMPtex)
   DGMP C10H12N5O7P [extracellular space] ⇌ DGMP C10H12N5O7P [periplasm]
   Genes: phoE or ompF or ompN or ompC

75. Deoxyguanosine transport via diffusion (extracellular to periplasm) (DGSNtex)
   Deoxyguanosine [extracellular space] ⇌ Deoxyguanosine [periplasm]
   Genes: phoE or ompF or ompN or ompC

76. Arbutin transport via diffusion (extracellular to periplasm) (ARBTtex)
   Arbutin C12H16O7 [extracellular space] → Arbutin C12H16O7 [periplasm]
   Genes: phoE or ompF or ompN or ompC

77. Decanoate transport via diffusion (extracellular to periplasm) (DCAtex)
   Decanoate (n-C10:0) [extracellular space] ⇌ Decanoate (n-C10:0) [periplasm]
   Genes: phoE or ompF or ompN or ompC

78. Dihydroxyacetone transport via diffusion (extracellular to periplasm) (DHAtex)
   Dihydroxyacetone [extracellular space] ⇌ Dihydroxyacetone [periplasm]
   Genes: phoE or ompF or ompN or ompC

79. DCMP transport via diffusion (extracellular to periplasm) (DCMPtex)
   DCMP C9H12N3O7P [extracellular space] ⇌ DCMP C9H12N3O7P [periplasm]
   Genes: phoE or ompF or ompN or ompC

80. L-arabinose transport via diffusion (extracellular to periplasm) (ARBtex)
   L-Arabinose [extracellular space] ⇌ L-Arabinose [periplasm]
   Genes: phoE or ompF or ompN or ompC

81. Dopamine transport via diffusion (extracellular to periplasm) (DOPAtex)
   Dopamine [extracellular space] ⇌ Dopamine [periplasm]
   Genes: phoE or ompF or ompN or ompC

82. Doxorubicin transport via diffusion (extracellular to periplasm) (DOXRBCNtex)
   Doxorubicin [extracellular space] ⇌ Doxorubicin [periplasm]
   Genes: phoE or ompF or ompN or ompC

83. D-serine transport via diffusion (extracellular to periplasm) (DSERtex)
   D-Serine [extracellular space] ⇌ D-Serine [periplasm]
   Genes: phoE or ompF or ompN or ompC

84. DIMP transport via diffusion (extracellular to periplasm) (DIMPtex)
   DIMP C10H12N4O7P [extracellular space] ⇌ DIMP C10H12N4O7P [periplasm]
   Genes: phoE or ompF or ompN or ompC

85. Deoxyinosine transport via diffusion (extracellular to periplasm) (DINStex)
   Deoxyinosine [extracellular space] ⇌ Deoxyinosine [periplasm]
   Genes: phoE or ompF or ompN or ompC

86. DTMP transport via diffusion (extracellular to periplasm) (DTMPtex)
   DTMP C10H13N2O8P [extracellular space] ⇌ DTMP C10H13N2O8P [periplasm]
   Genes: phoE or ompF or ompN or ompC

87. DUMP transport via diffusion (extracellular to periplasm) (DUMPtex)
   DUMP C9H11N2O8P [extracellular space] ⇌ DUMP C9H11N2O8P [periplasm]
   Genes: phoE or ompF or ompN or ompC

88. L-arginine transport via diffusion (extracellular to periplasm) (ARGtex)
   L-Arginine [extracellular space] ⇌ L-Arginine [periplasm]
   Genes: phoE or ompF or ompN or ompC

89. Dimethyl sulfoxide transport via diffusion (extracellular to periplasm) (DMSOtex)
   Dimethyl sulfoxide [extracellular space] ⇌ Dimethyl sulfoxide [periplasm]
   Genes: phoE or ompF or ompN or ompC

90. Dimethyl sulfide transport via diffusion (extracellular to periplasm) (DMStex)
   Dimethyl sulfide [extracellular space] ⇌ Dimethyl sulfide [periplasm]
   Genes: phoE or ompF or ompN or ompC

91. Ethanolamine transport via diffusion (extracellular) (ETHAtex)
   Ethanolamine [extracellular space] ⇌ Ethanolamine [periplasm]
   Genes: phoE or ompF or ompN or ompC

92. Ethanesulfonate transport via diffusion (extracellular to periplasm) (ETHSO3tex)
   Ethanesulfonate [extracellular space] ⇌ Ethanesulfonate [periplasm]
   Genes: phoE or ompF or ompN or ompC

93. Ethanol transport via diffusion (extracellular to periplasm) (ETOHtex)
   Ethanol [extracellular space] ⇌ Ethanol [periplasm]
   Genes: phoE or ompF or ompN or ompC

94. Fructose 6-phosphate transport via diffusion (extracellular to periplasm) (F6Ptex)
   D-Fructose 6-phosphate [extracellular space] ⇌ D-Fructose 6-phosphate [periplasm]
   Genes: phoE or ompF or ompN or ompC

95. Formate transport via diffusion (extracellular to periplasm) (FORtex)
   Formate [extracellular space] ⇌ Formate [periplasm]
   Genes: phoE or ompF or ompN or ompC

96. Fructoselysine transporter via diffusion (extracellular) (FRULYStex)
   Fructoselysine [extracellular space] ⇌ Fructoselysine [periplasm]
   Genes: phoE or ompF or ompN or ompC

97. D-fructuronate transport via diffusion (extracellular) (FRUURtex)
   D-Fructuronate [extracellular space] ⇌ D-Fructuronate [periplasm]
   Genes: phoE or ompF or ompN or ompC

98. D-fructose transport via diffusion (extracellular to periplasm) (FRUtex)
   D-Fructose [extracellular space] ⇌ D-Fructose [periplasm]
   Genes: phoE or ompF or ompN or ompC

99. L-fucose transport via diffusion (extracellular to periplasm) (FUCtex)
   L-Fucose [extracellular space] ⇌ L-Fucose [periplasm]
   Genes: phoE or ompF or ompN or ompC

100. Fumarate transport via diffusion (extracellular to periplasm) (FUMtex)
   Fumarate [extracellular space] ⇌ Fumarate [periplasm]
   Genes: phoE or ompF or ompN or ompC

101. Fusidic acid transport via diffusion (extracellular to periplasm) (FUSAtex)
   Fusidic acid [extracellular space] ⇌ Fusidic acid [periplasm]
   Genes: phoE or ompF or ompN or ompC

102. D-glucose 1-phosphate transport via diffusion (G1Ptex)
   D-Glucose 1-phosphate [extracellular space] ⇌ D-Glucose 1-phosphate [periplasm]
   Genes: phoE or ompF or ompN or ompC

103. Formaldehyde transport via diffusion (extracellular to periplasm) (FALDtex)
   Formaldehyde [extracellular space] ⇌ Formaldehyde [periplasm]
   Genes: phoE or ompF or ompN or ompC

104. Glycero-3-phosphocholine transport via diffusion (extracellular to periplasm) (G3PCtex)
   Sn-Glycero-3-phosphocholine [extracellular space] ⇌ Sn-Glycero-3-phosphocholine [periplasm]
   Genes: phoE or ompF or ompN or ompC

105. Glycero-3-phosphoethanolamine transport via diffusion (extracellular to periplasm) (G3PEtex)
   Sn-Glycero-3-phosphoethanolamine [extracellular space] ⇌ Sn-Glycero-3-phosphoethanolamine [periplasm]
   Genes: phoE or ompF or ompN or ompC

106. Glycerophoglycerol transport via diffusion (extracellular to periplasm) (G3PGtex)
   Glycerophosphoglycerol [extracellular space] ⇌ Glycerophosphoglycerol [periplasm]
   Genes: phoE or ompF or ompN or ompC

107. Glycero-3-phospho-1-inositol transport via diffusion (extracellular to periplasm) (G3PItex)
   Sn-Glycero-3-phospho-1-inositol [extracellular space] ⇌ Sn-Glycero-3-phospho-1-inositol [periplasm]
   Genes: phoE or ompF or ompN or ompC

108. Glycerophosphserine transport via diffusion (extracellular to periplasm) (G3PStex)
   Glycerophosphoserine [extracellular space] ⇌ Glycerophosphoserine [periplasm]
   Genes: phoE or ompF or ompN or ompC

109. Iron (II) transport via diffusion (extracellular to periplasm) (FE2tex)
   Fe2+ [extracellular space] ⇌ Fe2+ [periplasm]
   Genes: phoE or ompF or ompN or ompC

110. Glucose 6-phosphate transport via diffusion (extracellular to periplasm) (G6Ptex)
   D-Glucose 6-phosphate [extracellular space] ⇌ D-Glucose 6-phosphate [periplasm]
   Genes: phoE or ompF or ompN or ompC

111. D-galactose 1-phosphate transport via diffusion (extracellular to periplasm) (GAL1Ptex)
   Alpha-D-Galactose 1-phosphate [extracellular space] ⇌ Alpha-D-Galactose 1-phosphate [periplasm]
   Genes: phoE or ompF or ompN or ompC

112. Beta D-galactose transport via diffusion (extracellular to periplasm) (GALBDtex)
   Beta D-Galactose [extracellular space] ⇌ Beta D-Galactose [periplasm]
   Genes: phoE or ompF or ompN or ompC

113. D-gluconate transport via diffusion (extracellular to periplasm) (GLCNtex)
   D-Gluconate [extracellular space] ⇌ D-Gluconate [periplasm]
   Genes: phoE or ompF or ompN or ompC

114. L-galactonate transport via diffusion (extracellular to periplasm) (GALCTNLtex)
   L-Galactonate [extracellular space] ⇌ L-Galactonate [periplasm]
   Genes: phoE or ompF or ompN or ompC

115. D-galactonate transport via diffusion (extracellular to periplasm) (GALCTNtex)
   D-Galactonate [extracellular space] ⇌ D-Galactonate [periplasm]
   Genes: phoE or ompF or ompN or ompC

116. D-galactarte transport via diffusion (extracellular to periplasm) (GALCTtex)
   D-Galactarate [extracellular space] ⇌ D-Galactarate [periplasm]
   Genes: phoE or ompF or ompN or ompC

117. D-glucarate transport via diffusion (extracellular to periplasm) (GLCRtex)
   D-Glucarate [extracellular space] ⇌ D-Glucarate [periplasm]
   Genes: phoE or ompF or ompN or ompC

118. D-glucuronate 1-phosphate transport via diffusion (extracellular to periplasm) (GLCUR1Ptex)
   D-Glucuronate 1-phosphate [extracellular space] ⇌ D-Glucuronate 1-phosphate [periplasm]
   Genes: phoE or ompF or ompN or ompC

119. Galactitol transport via diffusion (extracellular to periplasm) (GALTtex)
   Galactitol [extracellular space] ⇌ Galactitol [periplasm]
   Genes: phoE or ompF or ompN or ompC

120. D-glucuronat transport via diffusion (extracellular to periplasm) (GLCURtex)
   D-Glucuronate [extracellular space] ⇌ D-Glucuronate [periplasm]
   Genes: phoE or ompF or ompN or ompC

121. D-galacturonate transport via diffusion (extracellular to periplasm) (GALURtex)
   D-Galacturonate [extracellular space] ⇌ D-Galacturonate [periplasm]
   Genes: phoE or ompF or ompN or ompC

122. Glucose transport via diffusion (extracellular to periplasm) (GLCtex_copy1)
   D-Glucose [extracellular space] ⇌ D-Glucose [periplasm]
   Genes: phoE or ompF or ompN or ompC

123. L-glutamine transport via diffusion (extracellular to periplasm) (GLNtex)
   L-Glutamine [extracellular space] ⇌ L-Glutamine [periplasm]
   Genes: phoE or ompF or ompN or ompC

124. D-galactose transport via diffusion (extracellular to periplasm) (GALtex)
   D-Galactose [extracellular space] ⇌ D-Galactose [periplasm]
   Genes: phoE or ompF or ompN or ompC

125. D-glucosamine 6-phosphate transport via diffusion (extracellular to periplasm) (GAMAN6Ptex)
   D-Glucosamine 6-phosphate [extracellular space] ⇌ D-Glucosamine 6-phosphate [periplasm]
   Genes: phoE or ompF or ompN or ompC

126. D-glucosamine transport via diffusion (extracellular to periplasm) (GAMtex)
   D-Glucosamine [extracellular space] ⇌ D-Glucosamine [periplasm]
   Genes: phoE or ompF or ompN or ompC

127. Gamma-butyrobetaine transport via diffusion (extracellular to periplasm) (GBBTNtex)
   Gamma-butyrobetaine [extracellular space] ⇌ Gamma-butyrobetaine [periplasm]
   Genes: phoE or ompF or ompN or ompC

128. L-glutamate transport via diffusion (extracellular to periplasm) (GLUtex)
   L-Glutamate [extracellular space] ⇌ L-Glutamate [periplasm]
   Genes: phoE or ompF or ompN or ompC

129. Glyceraldehyde transport via diffusion (extracellular to periplasm) (GLYALDtex)
   D-Glyceraldehyde [extracellular space] ⇌ D-Glyceraldehyde [periplasm]
   Genes: phoE or ompF or ompN or ompC

130. GDP transport via diffusion (extracellular to periplasm) (GDPtex)
   GDP C10H12N5O11P2 [extracellular space] ⇌ GDP C10H12N5O11P2 [periplasm]
   Genes: phoE or ompF or ompN or ompC

131. Iron (III) transport via diffusion (extracellular to periplasm) (FE3tex)
   Iron (Fe3+) [extracellular space] ⇌ Iron (Fe3+) [periplasm]
   Genes: phoE or ompF or ompN or ompC

132. Glycine betaine transport via diffusion (extracellular to periplasm) (GLYBtex)
   Glycine betaine [extracellular space] ⇌ Glycine betaine [periplasm]
   Genes: phoE or ompF or ompN or ompC

133. Glycerol-2-phosphate transport via diffusion (extracellular to periplasm) (GLYC2Ptex)
   Glycerol 2-phosphate [extracellular space] ⇌ Glycerol 2-phosphate [periplasm]
   Genes: phoE or ompF or ompN or ompC